Pyrimidine metabolism in [Eubacterium] ramulus 2 (metagenomic species pangenome msp_0464)
Subsystem of Gut microbiome atlas model msp_0464, a genome-scale metabolic model of [Eubacterium] ramulus 2 (metagenomic species pangenome msp_0464). It holds 56 reactions.
The model file names no subsystems; reactions are grouped by the subsystem or pathway that their identifiers have in BiGG, VMH, KEGG or MetaCyc, so a group may be only a fragment of its pathway.

1. rxn00107, EC 2.7.4.6
   ATP + 2'-Deoxy-5-hydroxymethylcytidine-5'-diphosphate <=> ADP + 2'-Deoxy-5-hydroxymethylcytidine-5'-triphosphate  (cytosol)

2. ATP:nucleoside-diphosphate phosphatransferase (rxn00117), EC 2.7.4.6
   ATP + UDP <=> ADP + UTP  (cytosol)

3. UTP:cytidine 5'-phosphotransferase (rxn00368), EC 2.7.1.48
   UTP + Cytidine => UDP + CMP  (cytosol)

4. UTP:ammonia ligase(ADP-forming) (rxn00410), EC 6.3.4.2
   ATP + NH3 + UTP <=> ADP + Phosphate + CTP + 2 H+  (cytosol)

5. CTP pyrophosphohydrolase (rxn00367), EC 3.6.1.8
   H2O + CTP => PPi + CMP  (cytosol)

6. ATP:nucleoside-diphosphate phosphatransferase (rxn00409), EC 2.7.4.6
   ATP + CDP <=> ADP + CTP  (cytosol)

7. UTP:ammonia ligase(ADP-forming) (rxn00412), EC 6.3.4.2
   H2O + ATP + L-Glutamine + UTP => ADP + Phosphate + L-Glutamate + CTP + 2 H+  (cytosol)

8. Uridine triphosphate pyrophosphohydrolase (rxn00463), EC 3.6.1.8, 3.6.1.19
   H2O + UTP => PPi + UMP  (cytosol)

9. ATP:nucleoside-phosphate phosphotransferase (rxn00119), EC 2.7.4.4, 2.7.4.14, 2.7.4.22, 2.7.4.-
   ATP + UMP <=> ADP + UDP  (cytosol)

10. Uridine 5'-monophosphate phosphohydrolase (rxn00708), EC 3.1.3.5, 3.1.3.5
   H2O + UMP => Phosphate + H+ + Uridine  (cytosol)

11. ATP:uridine 5'-phosphotransferase (rxn00709), EC 2.7.1.48
   ATP + Uridine => ADP + UMP  (cytosol)

12. Orotidine-5'-phosphate carboxy-lyase (rxn00710), EC 4.1.1.23
   H+ + Orotidylic acid <=> CO2 + UMP  (cytosol)

13. UTP:uridine 5'-phosphotransferase (rxn00712), EC 2.7.1.48
   UTP + Uridine => UDP + UMP  (cytosol)

14. GTP:uridine 5'-phosphotransferase (rxn00713), EC 2.7.1.48
   GTP + Uridine => GDP + UMP  (cytosol)

15. ITP:uridine 5'-phosphotransferase (rxn00715), EC 2.7.1.48
   ITP + Uridine => IDP + UMP  (cytosol)

16. Uridine:orthophosphate ribosyltransferase (rxn01366), EC 2.4.2.2, 2.4.2.3
   Phosphate + H+ + Uridine <=> Uracil + Ribose 1-phosphate  (cytosol)

17. UMP:pyrophosphate phosphoribosyltransferase (rxn00711), EC 2.4.2.9
   Uracil + PRPP => PPi + UMP  (cytosol)

18. deoxyuridine:orthophosphate 2-deoxy-D-ribosyltransferase (rxn01799), EC 2.4.2.1, 2.4.2.4, 2.4.2.23, 2.4.2.2
   Phosphate + H+ + Deoxyuridine <=> Uracil + deoxyribose-1-phosphate  (cytosol)

19. dGTP:uridine 5'-phosphotransferase (rxn01370), EC 2.7.1.48
   dGTP + Uridine => UMP + dGDP  (cytosol)

20. dUTP:uridine 5'-phosphotransferase (rxn01679), EC 2.7.1.48
   Uridine + dUTP => UMP + dUDP  (cytosol)

21. ATP:dTMP phosphotransferase (rxn01517), EC 2.7.4.4, 2.7.4.9
   ATP + dUMP <=> ADP + dUDP  (cytosol)

22. ATP:nucleoside-diphosphate phosphatransferase (rxn01678), EC 2.7.4.6
   ATP + dUDP <=> ADP + dUTP  (cytosol)

23. dUTP nucleotidohydrolase (rxn01519), EC 3.6.1.19, 3.6.1.23
   H2O + dUTP => PPi + dUMP  (cytosol)

24. 5'-nucleotidase (dUMP) (rxn01521), EC 3.1.3.5, 3.1.3.5
   H2O + dUMP => Phosphate + H+ + Deoxyuridine  (cytosol)

25. ATP:deoxyuridine 5'-phosphotransferase (rxn01518), EC 2.7.1.21
   ATP + Deoxyuridine => ADP + dUMP  (cytosol)

26. dUTP:cytidine 5'-phosphotransferase (rxn01706), EC 2.7.1.48
   dUTP + Cytidine => CMP + dUDP  (cytosol)

27. Ribonucleotide reductase: UTP (rxn05236), EC 1.17.4.2
   UTP + trdrd => H2O + dUTP + trdox  (cytosol)

28. UDPglucose pyrophosphohydrolase (rxn00212), EC 3.6.1.8, 3.6.1.9, 3.6.1.45
   H2O + UDP-glucose => Glucose-1-phosphate + UMP  (cytosol)

29. Cytidine-5'-monophosphate phosphoribo(deoxyribo)hydrolase (rxn00362), EC 3.2.2.10
   H2O + CMP <=> ribose-5-phosphate + Cytosine  (cytosol)

30. Cytosine aminohydrolase (rxn00717), EC 3.5.4.1
   H2O + H+ + Cytosine => NH3 + Uracil  (cytosol)

31. Cytidine-5'-monophosphate phosphohydrolase (rxn00363), EC 3.1.3.5, 3.1.3.5
   H2O + CMP => Phosphate + H+ + Cytidine  (cytosol)

32. ATP:cytidine 5'-phosphotransferase (rxn00365), EC 2.7.1.48
   ATP + Cytidine => ADP + CMP  (cytosol)

33. GTP:cytidine 5'-phosphotransferase (rxn00369), EC 2.7.1.48
   GTP + Cytidine => GDP + CMP  (cytosol)

34. ITP:cytidine 5'-phosphotransferase (rxn00707), EC 2.7.1.48
   ITP + Cytidine => CMP + IDP  (cytosol)

35. Cytidine aminohydrolase (rxn01368), EC 3.5.4.5
   H2O + H+ + Cytidine => NH3 + Uridine  (cytosol)

36. dGTP:cytidine 5'-phosphotransferase (rxn01510), EC 2.7.1.48
   dGTP + Cytidine => CMP + dGDP  (cytosol)

37. ATP:CMP phosphotransferase (rxn00364), EC 2.7.4.14
   ATP + CMP <=> ADP + CDP  (cytosol)

38. Carbon-dioxide:L-glutamine amido-ligase (ADP-forming, (rxn00414), EC 6.3.5.5
   H2O + 2 ATP + L-Glutamine + H2CO3 => 2 ADP + Phosphate + L-Glutamate + H+ + Carbamoylphosphate  (cytosol)

39. Carbamoyl-phosphate:L-aspartate carbamoyltransferase (rxn01018), EC 2.1.3.2
   L-Aspartate + Carbamoylphosphate => Phosphate + 2 H+ + N-Carbamoyl-L-aspartate  (cytosol)

40. (S)-Dihydroorotate amidohydrolase (rxn01465), EC 3.5.2.3
   H2O + S-Dihydroorotate <=> H+ + N-Carbamoyl-L-aspartate  (cytosol)

41. P1,P4-Bis(5'-nucleosyl)-tetraphosphate nucleotidohydrolase (rxn00714), EC 3.6.1.17
   H2O + UppppU => UTP + UMP  (cytosol)

42. 5-Methylcytosine aminohydrolase (rxn01025), EC 3.5.4.1
   H2O + H+ + 5-Methylcytosine => NH3 + Thymine  (cytosol)

43. (S)-Dihydroorotate:(acceptor) oxidoreductase (rxn01361), EC 1.3.1.14, 1.3.99.11, 1.3.3.2
   NADH + H+ + Orotate => NAD + S-Dihydroorotate  (cytosol)

44. Orotidine-5'-phosphate:pyrophosphate phosphoribosyltransferase (rxn01362), EC 2.4.2.10
   PRPP + Orotate => PPi + Orotidylic acid  (cytosol)

45. ATP:dTMP phosphotransferase (rxn01513), EC 2.7.4.12, 2.7.4.9
   ATP + dTMP <=> ADP + dTDP  (cytosol)

46. 5,6-Dihydrouracil amidohydrolase (rxn01626), EC 3.5.2.2
   H2O + Hydrouracil => H+ + 3-Ureidopropanoate  (cytosol)

47. N-Carbamoyl-beta-alanine amidohydrolase (rxn00654), EC 3.5.1.6
   H2O + 2 H+ + 3-Ureidopropanoate => CO2 + NH3 + beta-Alanine  (cytosol)

48. Deoxycytidine aminohydrolase (rxn01800), EC 3.5.4.14, 3.5.4.5
   H2O + H+ + Deoxycytidine => NH3 + Deoxyuridine  (cytosol)

49. 5,6-Dihydrothymine amidohydrolase (rxn02190), EC 3.5.2.2
   H2O + Dihydrothymine => H+ + 3-Ureidoisobutyrate  (cytosol)

50. 3-Ureidoisobutyrate amidohydrolase (rxn03188), EC 3.5.1.6
   H2O + 2 H+ + 3-Ureidoisobutyrate => CO2 + NH3 + 3-Aminoisobutanoate  (cytosol)

51. ATP:pseudouridine 5'-phosphotransferase (rxn02375), EC 2.7.1.83
   ATP + Pseudouridine => ADP + Pseudouridine 5'-phosphate  (cytosol)

52. 2',3'-Cyclic UMP 3'-nucleotidohydrolase (rxn02522), EC 3.1.4.16
   H2O + 2',3'-Cyclic UMP => 3'-UMP  (cytosol)

53. Uridine 3'-monophosphate phosphohydrolase (rxn01367), EC 3.1.3.6
   H2O + 3'-UMP => Phosphate + H+ + Uridine  (cytosol)

54. 2',3'-Cyclic CMP 3'-nucleotidohydrolase (rxn02762), EC 3.1.4.16
   H2O + 2',3'-Cyclic CMP => 3'-CMP  (cytosol)

55. Cytidine 3'-phosphate phosphohydrolase (rxn01704), EC 3.1.3.6
   H2O + 3'-CMP => Phosphate + H+ + Cytidine  (cytosol)

56. TRDR (rxn05289), EC 1.6.4.5, 1.8.1.9
   NADP + trdrd => NADPH + H+ + trdox  (cytosol)